formaldehyde assimilation I (serine pathway) in an organism or community that the file does not name
Subsystem of Rectum.out.p_ctg.gfa.seq.fa.len.circular.fa.058 (ParkinsonLab/ChickenGIT_modeling), a genome-scale metabolic model of an organism or community that the file does not name. It holds 4 reactions and 2 genes.

reaction | equation | compartment | EC | gene rule | PMID
2-phospho-D-glycerate hydro-lyase (phosphoenolpyruvate-forming) | 2-Phospho-D-glycerate <=> H2O + Phosphoenolpyruvate | cytosol | 4.2.1.11 | Rectum_out_p_ctg_gfa_seq_fa_len_circular_475646_476890 | -
2,3-bisphospho-D-glycerate 2-phosphohydrolase | H2O + DPG => Phosphate + 2 H+ + 3-Phosphoglycerate | cytosol | 5.4.2.11, 3.1.3.13 | - | -
2-Phospho-D-glycerate 2,3-phosphomutase | 2-Phospho-D-glycerate <=> 3-Phosphoglycerate | cytosol | 5.4.2.12 | Rectum_out_p_ctg_gfa_seq_fa_len_circular_1181723_1180209 | -
3-Phospho-D-erythronate hydro-lyase | 3-Phospho-D-erythronate <=> H2O + Phosphoenol-4-deoxy-3-tetrulosonate | cytosol | 4.2.1.11 | Rectum_out_p_ctg_gfa_seq_fa_len_circular_475646_476890 | -

Genes: Rectum_out_p_ctg_gfa_seq_fa_len_circular_475646_476890, Rectum_out_p_ctg_gfa_seq_fa_len_circular_1181723_1180209